One subsystem of Path2Models BMID000000141436, a genome-scale metabolic model of Leuconostoc kimchii (strain IMSNU 11154 / KCTC 2386 / IH25): 17 reactions and 19 genes.
The model assigns no subsystems; reactions are grouped by the KEGG pathway of their KEGG reaction, so a group may be only a fragment of its pathway. Arrows are two-way because the pipeline did not curate directions.

1. Succinate-semialdehyde:NAD+ oxidoreductase, EC 1.2.1.16, 1.2.1.24
   2 H(+) + NADH(2-) + succinate(2-) <-> 4-oxobutanoate + H2O + NAD(+)  (intracellular)
   Genes: LKI_08010
   KEGG R00713

2. butanal:NAD+ oxidoreductase (CoA-acylating), EC 1.2.1.10, 1.2.1.57
   H(+) + NADH(2-) + butanoyl-CoA <-> butanal + CoA + NAD(+)  (intracellular)
   Genes: LKI_04135
   KEGG R01172

3. R03544, EC 1.1.1.-
   H(+) + NADH(2-) + butanal <-> butan-1-ol + NAD(+)  (intracellular)
   Genes: LKI_00715 or MetaCyc_GJOL_143_MONOMER
   KEGG R03544

4. R03545, EC 1.1.1.-
   H(+) + butanal + NADPH <-> butan-1-ol + NADP(+)  (intracellular)
   Genes: LKI_00715
   KEGG R03545

5. Succinate-semialdehyde:NADP+ oxidoreductase, EC 1.2.1.16, 1.2.1.79
   2 H(+) + succinate(2-) + NADPH <-> 4-oxobutanoate + H2O + NADP(+)  (intracellular)
   Genes: LKI_08010 or MetaCyc_GJOL_1674_MONOMER
   KEGG R00714

6. butanal:NADP+ oxidoreductase (CoA-acylating), EC 1.2.1.10, 1.2.1.57
   H(+) + butanoyl-CoA + NADPH <-> butanal + CoA + NADP(+)  (intracellular)
   KEGG R01173

7. 4-aminobutanoate:2-oxoglutarate aminotransferase, EC 2.6.1.19
   4-oxobutanoate + L-glutamate <-> 4-aminobutanoate + 2-oxoglutarate  (intracellular)
   Genes: LKI_02690 or MetaCyc_GJOL_541_MONOMER
   KEGG R01648

8. 4-aminobutyrate transaminase (pyruvate dependent), EC 2.6.1.-, 2.6.1.96
   4-oxobutanoate + L-alanine zwitterion <-> 4-aminobutanoate + pyruvate  (intracellular)
   Genes: LKI_02690
   KEGG R10178

9. pyruvate:pyruvate acetaldehydetransferase (decarboxylating), EC 2.2.1.6, 4.1.3.18
   H(+) + 2 pyruvate <-> CO(2) + 2-acetyllactate  (intracellular)
   Genes: LKI_07840 or MetaCyc_GJOL_1639_MONOMER
   KEGG R00006, R00226

10. 2-Acetolactate carboxy-lyase, EC 4.1.1.5
   H(+) + 2-acetyllactate <-> CO(2) + (R)-acetoin  (intracellular)
   Genes: LKI_02730 or MetaCyc_GJOL_549_MONOMER
   KEGG R02947, R02948

11. (R,R)-Butane-2,3-diol:NAD+ oxidoreductase, EC 1.1.1.4
   H(+) + NADH(2-) + (R)-acetoin <-> (R,R)-butane-2,3-diol + NAD(+)  (intracellular)
   Genes: LKI_00845 or LKI_02490 or LKI_04070
   KEGG R02946

12. (R)-Acetoin:NAD+ oxidoreductase, EC 1.1.1.303, 1.1.1.4, 1.1.1.5
   H(+) + NADH(2-) + butane-2,3-dione <-> (R)-acetoin + NAD(+)  (intracellular)
   Genes: LKI_00845 or LKI_02490 or LKI_04070
   KEGG R02855

13. pyruvate:ferredoxin 2-oxidoreductase (CoA-acetylating), EC 1.2.7.-, 1.2.7.1
   H(+) + CO(2) + reduced ferredoxin + acetyl-CoA(4-) <-> CoA + oxidized ferredoxin + pyruvate  (intracellular)
   Genes: LKI_02935 or LKI_02940 or LKI_02945 or LKI_02950
   KEGG R01196

14. Acetyl-CoA:formate C-acetyltransferase, EC 1.97.1.4, 2.3.1.54
   CoA + pyruvate <-> acetyl-CoA(4-) + formate  (intracellular)
   Genes: LKI_02935 or LKI_02940 or LKI_02945 or LKI_02950
   KEGG R00212

15. acetyl-CoA:acetoacetyl-CoA C-acetyltransferase (thioester-hydrolysing, carboxymethyl-forming), EC 2.3.3.10, 4.1.3.5
   H(+) + CoA + (3S)-3-hydroxy-3-methylglutaryl-CoA(5-) <-> acetoacetyl-CoA(4-) + H2O + acetyl-CoA(4-)  (intracellular)
   Genes: LKI_01130
   KEGG R01978

16. (S)-3-hydroxy-3-methylglutaryl-CoA acetoacetate-lyase (acetyl-CoA-forming), EC 4.1.3.4
   acetoacetate + acetyl-CoA(4-) <-> (3S)-3-hydroxy-3-methylglutaryl-CoA(5-)  (intracellular)
   KEGG R01360

17. Maleate cis-trans-isomerase, EC 5.2.1.1
   fumarate(2-) <-> maleate(2-)  (intracellular)
   KEGG R01087

Subsystem: Butanoate metabolism